S40_minglc_871_04-11-2021 (andreas-wagner-uzh/community-assembly-2022): Phenylpropanoid biosynthesis
Organism: an organism or community that the file does not name
3 reactions.
The model file names no subsystems; reactions are grouped by the subsystem or pathway that their identifiers have in BiGG, VMH, KEGG or MetaCyc, so a group may be only a fragment of its pathway.

reaction | equation | compartment | EC | gene rule | PMID
R04342: trans-5-O-(4-coumaroyl)-D-quinate,NADPH:oxygen oxidoreductase | NADPH + O2 + H+ + p-Coumaroyl quinic acid => H2O + NADP + Chlorogenate | cytosol | - | - | -
R02416: 4-Coumaroyl-CoA:shikimate O-(hydroxycinnamoyl)transferase | 4-Coumaroyl-CoA + skm => CoA + 4-Coumaroylshikimate | cytosol | - | - | -
R01941: 3,4-Dihydroxyphenylacetaldehyde:NADP+ oxidoreductase | NADPH + H+ + Caffeoyl-CoA => NADP + CoA + Caffeyl aldehyde | cytosol | - | - | -